Lactobacillus_reuteri_CF48_3A_ (opencobra/cobratoolbox): Vitamin B12 metabolism
Organism: Limosilactobacillus reuteri CF48-3A
31 reactions and 22 genes.

- proton + ATP + Cobinamide <-> Adenosyl cobinamide + triphosphate(5-) in the cytosol. Cobinamide adenyltransferase (EC 2.5.1.17), encoded by (525341.3.peg.44 and 525341.3.peg.45) or 525341.3.peg.56.
- ATP + Adenosyl cobinamide -> proton + Adenosyl cobinamide phosphate + ADP in the cytosol. Adenosyl cobinamide kinase (EC 2.7.1.156), encoded by 525341.3.peg.81.
- proton + Adenosyl cobinamide phosphate + GTP -> Diphosphate + Adenosine-GDP-cobinamide in the cytosol. Adenosyl cobinamide phosphate guanyltransferase (EC 2.7.7.62), encoded by 525341.3.peg.81.
- Adenosine-GDP-cobinamide + N1-(alpha-D-ribosyl)-5,6-dimethylbenzimidazole -> proton + Adenosylcobalamin + GMP in the cytosol. Adenosylcobalamin 5-phosphate synthase (EC 2.7.8.26), encoded by 525341.3.peg.82.
- proton + ATP + Cob(I)alamin <-> triphosphate(5-) + Adenosylcobalamin in the cytosol. cob(I)alamin adenosyltransferase (EC 2.5.1.17), encoded by (525341.3.peg.44 and 525341.3.peg.45) or 525341.3.peg.56.
- GTP + Adenosyl cobinamide -> proton + Adenosyl cobinamide phosphate + GDP in the cytosol. Adenosyl cobinamide kinase (GTP), encoded by 525341.3.peg.81.
- S-Adenosyl-L-methionine + Precorrin 3B -> 3 proton + S-Adenosyl-L-homocysteine + Precorrin 4 in the cytosol. precorrin-3B C17-methyltransferase (EC 2.1.1.131), encoded by 525341.3.peg.66.
- S-Adenosyl-L-methionine + Precorrin 4 -> proton + S-Adenosyl-L-homocysteine + Precorrin 5 in the cytosol. precorrin-4 C11-methyltransferase (EC 2.1.1.133), encoded by 525341.3.peg.64.
- proton + Nicotinamide adenine dinucleotide phosphate - reduced + Precorrin 6A -> Nicotinamide adenine dinucleotide phosphate + Precorrin 6B in the cytosol. precorrin-6A reductase (EC 1.3.1.54), encoded by 525341.3.peg.67.
- 2 S-Adenosyl-L-methionine + Precorrin 6B -> 2 proton + carbon dioxide + 2 S-Adenosyl-L-homocysteine + Precorrin 8 in the cytosol. precorrin-6Y C5,15-methyltransferase (decarboxylating) (EC 2.1.1.132), encoded by 525341.3.peg.62 and 525341.3.peg.63.
- proton + Precorrin 8 -> Hydrogenobyrinate in the cytosol. precorrin-8X methylmutase (EC 5.4.99.61), encoded by 525341.3.peg.60.
- Water + 2 ATP + 2 L-glutamine + Hydrogenobyrinate -> proton + Diphosphate + 2 L-glutamate(1-) + 2 ADP + Hydrogenobyrinate a,c diamide in the cytosol. Hydrogenobyrinate  <=> Hydrogenobyrinate a,c diamide, encoded by 525341.3.peg.58.
- Water + N1-(5-Phospho-alpha-D-ribosyl)-5,6-dimethylbenzimidazole -> hydrogenphosphate + N1-(alpha-D-ribosyl)-5,6-dimethylbenzimidazole in the cytosol. alpha-ribazole 5-phosphate phosphatase (EC 3.1.3.73), encoded by 525341.3.peg.51 or 525341.3.peg.83.
- proton + L-Threonine O-3-phosphate -> carbon dioxide + D-1-Aminopropan-2-ol O-phosphate in the cytosol. threonine-phosphate decarboxylase, encoded by 525341.3.peg.57.
- ATP + adenosyl-cobyric acid + D-1-Aminopropan-2-ol O-phosphate -> proton + hydrogenphosphate + Adenosyl cobinamide phosphate + ADP in the cytosol. adenosylcobinamide-phosphate synthase (EC 6.3.1.10), encoded by 525341.3.peg.59.
- 2 S-Adenosyl-L-methionine + Uroporphyrinogen III -> proton + 2 S-Adenosyl-L-homocysteine + dihydrosirohydrochlorin in the cytosol. uroporphyrinogen methyltransferase (EC 2.1.1.107), encoded by 525341.3.peg.68.
- S-Adenosyl-L-methionine + dihydrosirohydrochlorin -> proton + S-Adenosyl-L-homocysteine + Precorrin 3 A in the cytosol. precorrin-2 C20-methyltransferase (EC 2.1.1.130), encoded by 525341.3.peg.70.
- Nicotinamide adenine dinucleotide + dihydrosirohydrochlorin -> proton + Nicotinamide adenine dinucleotide - reduced + sirohydrochlorin in the cytosol. sirohydrochlorin dehydrogenase (NAD) (EC 1.3.1.76), encoded by 525341.3.peg.68 or 525341.3.peg.76.
- Co2+ + sirohydrochlorin -> proton + cobalt-precorrin 2 in the cytosol. sirohydrochlorin cobaltochelatase, irreversible, encoded by 525341.3.peg.69.
- S-Adenosyl-L-methionine + cobalt-precorrin 2 -> proton + S-Adenosyl-L-homocysteine + cobalt-precorrin 3 in the cytosol. precorrin-2 C20-methyltransferase (EC 2.1.1.151), encoded by 525341.3.peg.70.
- S-Adenosyl-L-methionine + cobalt-precorrin 3 -> S-Adenosyl-L-homocysteine + cobalt-precorrin 4 in the cytosol. precorrin-3B C17-methyltransferase (EC 2.1.1.131), encoded by 525341.3.peg.66.
- S-Adenosyl-L-methionine + cobalt-precorrin 4 -> proton + S-Adenosyl-L-homocysteine + cobalt-precorrin 5 in the cytosol. precorrin-4 C11-methyltransferase (EC 2.1.1.133), encoded by 525341.3.peg.64.
- Water + S-Adenosyl-L-methionine + cobalt-precorrin 5 -> proton + acetaldehyde + S-Adenosyl-L-homocysteine + cobalt-precorrin 6 in the cytosol. precorrin-5 C1-methyltransferase (EC 2.1.1.-), encoded by 525341.3.peg.61.
- proton + Nicotinamide adenine dinucleotide phosphate - reduced + cobalt-precorrin 6 -> Nicotinamide adenine dinucleotide phosphate + cobalt-dihydro-precorrin 6 in the cytosol. precorrin-6A reductase (EC 1.3.1.54), encoded by 525341.3.peg.67.
- 2 S-Adenosyl-L-methionine + cobalt-dihydro-precorrin 6 -> proton + carbon dioxide + 2 S-Adenosyl-L-homocysteine + cobalt-precorrin 8 in the cytosol. precorrin-6Y C5,15-methyltransferase (decarboxylating) (EC 2.1.1.132), encoded by 525341.3.peg.62.
- cobalt-precorrin 8 <-> Cobyrinate in the cytosol. precorrin-8X methylmutase (EC 5.4.99.60), encoded by 525341.3.peg.60.
- Water + 2 ATP + 2 L-glutamine + Cobyrinate -> proton + Diphosphate + 2 L-glutamate(1-) + 2 ADP + Cob(II)yrinate a,c diamide in the cytosol. Cob(II)yrinate a,c-diamide synthase (glutamine-hydrolysing), encoded by 525341.3.peg.58.
- Nicotinamide adenine dinucleotide - reduced + 2 Cob(II)yrinate a,c diamide -> proton + Nicotinamide adenine dinucleotide + 2 Cob(I)yrinate a,c diamide in the cytosol. cob(II)yrinic acid a,c-diamide reductase, encoded by 525341.3.peg.58.
- proton + ATP + Cob(I)yrinate a,c diamide -> Adenosyl cobyrinate diamide + triphosphate(5-) in the cytosol. cob(I)yrinic acid a,c-diamide adenosyltransferase (EC 2.5.1.17), encoded by (525341.3.peg.44 and 525341.3.peg.45) or 525341.3.peg.56.
- 4 Water + 4 ATP + Adenosyl cobyrinate diamide + 4 L-glutamine -> 4 proton + 4 hydrogenphosphate + 4 L-glutamate(1-) + 4 ADP + adenosyl-cobyric acid in the cytosol. adenosylcobyric acid synthase (glutamine-hydrolysing) (EC 6.3.5.10), encoded by 525341.3.peg.75.
- ATP + adenosyl-cobyric acid + 1-Aminopropan-2-ol -> proton + hydrogenphosphate + ADP + Adenosyl cobinamide in the cytosol. adenosylcobinamide-phosphate synthase (EC 6.3.1.10), encoded by 525341.3.peg.59.